Path2Models BMID000000142738: Pyrimidine metabolism
Organism: Ruminococcus obeum A2-162
53 reactions and 34 genes.
The model assigns no subsystems; reactions are grouped by the KEGG pathway of their KEGG reaction, so a group may be only a fragment of its pathway. Arrows are two-way because the pipeline did not curate directions.

1. ATP:UMP phosphotransferase (MNXR56029_i), EC 2.7.4.14, 2.7.4.22, 2.7.4.25, 2.7.4.4
   UDP + ADP <-> ATP + UMP(2-)  (intracellular)
   Genes: CK5_30140 or CK5_25630

2. UMP:diphosphate phospho-alpha-D-ribosyltransferase (MNXR56037_i), EC 2.4.2.9
   uracil + 5-phosphoribosyl diphosphate <-> diphosphate(3-) + UMP(2-)  (intracellular)
   Genes: CK5_01800

3. Orotidine-5'-phosphate:diphosphate phospho-alpha-D-ribosyl-transferase (MNXR55810_i), EC 2.4.2.10
   orotate + 5-phosphoribosyl diphosphate <-> diphosphate(3-) + orotidine 5'-phosphate(3-)  (intracellular)
   Genes: CK5_10150

4. orotidine-5'-phosphate carboxy-lyase (UMP-forming) (MNXR3967_i), EC 4.1.1.23
   H(+) + orotidine 5'-phosphate(3-) <-> CO(2) + UMP(2-)  (intracellular)
   Genes: CK5_10070

5. ATP:uridine 5'-phosphotransferase (MNXR5306_i), EC 2.7.1.48
   H(+) + ADP + UMP(2-) <-> uridine + ATP  (intracellular)
   Genes: CK5_30010

6. UTP:uridine 5'-phosphotransferase (MNXR59210_i), EC 2.7.1.48
   2 H(+) + UDP + UMP(2-) <-> UTP (3-) + uridine  (intracellular)
   Genes: CK5_30010

7. GTP:uridine 5'-phosphotransferase (MNXR56043_i), EC 2.7.1.48
   H(+) + uridine + GTP <-> H(+) + GDP(2-) + UMP(2-)  (intracellular)
   Genes: CK5_30010

8. GTP:cytidine 5'-phosphotransferase (MNXR55181_i), EC 2.7.1.-, 2.7.1.48
   H(+) + cytidine + GTP <-> H(+) + GDP(2-) + CMP  (intracellular)
   Genes: CK5_30010

9. ITP:uridine 5'-phosphotransferase (MNXR56044_i), EC 2.7.1.48
   2 H(+) + UMP(2-) + IDP <-> uridine + ITP(3-)  (intracellular)
   Genes: CK5_30010

10. ITP:cytidine 5'-phosphotransferase (MNXR59209_i), EC 2.7.1.48
   2 H(+) + CMP + IDP <-> cytidine + ITP(3-)  (intracellular)
   Genes: CK5_30010

11. ATP:cytidine 5'-phosphotransferase (MNXR1376_i), EC 2.7.1.-, 2.7.1.48, 2.7.1.76
   H(+) + CMP + ADP <-> ATP + cytidine  (intracellular)
   Genes: CK5_30010

12. UTP:cytidine 5'-phosphotransferase (MNXR59163_i), EC 2.7.1.48
   2 H(+) + UDP + CMP <-> UTP (3-) + cytidine  (intracellular)
   Genes: CK5_30010

13. dATP:cytidine 5'-phosphotransferase (MNXR59265_i), EC 2.7.1.48
   H(+) + CMP + dADP <-> dATP + cytidine  (intracellular)
   Genes: CK5_30010

14. dGTP:cytidine 5'-phosphotransferase (MNXR59318_i), EC 2.7.1.48
   2 H(+) + CMP + dGDP <-> cytidine + dGTP(3-)  (intracellular)
   Genes: CK5_30010

15. dTTP:cytidine 5'-phosphotransferase (MNXR59319_i), EC 2.7.1.48
   2 H(+) + dTDP + CMP <-> cytidine + dTTP(3-)  (intracellular)
   Genes: CK5_30010

16. dCTP:cytidine 5'-phosphotransferase (MNXR59359_i), EC 2.7.1.48
   2 H(+) + CMP + dCDP <-> cytidine + dCTP(3-)  (intracellular)
   Genes: CK5_30010

17. dUTP:cytidine 5'-phosphotransferase (MNXR59360_i), EC 2.7.1.48
   2 H(+) + CMP + dUDP <-> cytidine + dUTP(3-)  (intracellular)
   Genes: CK5_30010

18. Cytidine aminohydrolase (MNXR1374_i), EC 3.5.4.5
   H(+) + H2O + cytidine <-> NH4(+) + uridine  (intracellular)
   Genes: CK5_15050

19. CTP aminohydrolase (MNXR1476_i), EC 3.5.4.13
   H(+) + H2O + CTP(3-) <-> UTP (3-) + NH4(+)  (intracellular)
   Genes: CK5_28170

20. UTP:ammonia ligase (ADP-forming) (MNXR1317_i), EC 6.3.4.2
   2 H(+) + CTP(3-) + ADP + phosphate <-> UTP (3-) + NH4(+) + ATP  (intracellular)
   Genes: CK5_31540

21. dCTP aminohydrolase (MNXR1475_i), EC 3.5.4.13, 3.5.4.14
   H(+) + H2O + dCTP(3-) <-> NH4(+) + dUTP(3-)  (intracellular)
   Genes: CK5_28170

22. dUTP:uridine 5'-phosphotransferase (MNXR59355_i), EC 2.7.1.48
   2 H(+) + dUDP + UMP(2-) <-> uridine + dUTP(3-)  (intracellular)
   Genes: CK5_30010

23. 2'-Deoxyuridine 5'-triphosphate:oxydized-thioredoxin 2'-oxidoreductase (MNXR4651_i), EC 1.17.4.2
   thioredoxin disulfide + H2O + dUTP(3-) <-> UTP (3-) + thioredoxin  (intracellular)
   Genes: CK5_16870 or CK5_17250

24. NADPH:oxidized-thioredoxin oxidoreductase (MNXR5117_i), EC 1.6.4.5, 1.8.1.9
   H(+) + thioredoxin disulfide + NADPH <-> thioredoxin + NADP(+)  (intracellular)
   Genes: CK5_01260 or CK5_03190

25. 2'-Deoxyuridine 5'-triphosphate:oxydized-thioredoxin 2'-oxidoreductase (MNXR4649_i), EC 1.17.4.2
   thioredoxin + CTP(3-) <-> thioredoxin disulfide + H2O + dCTP(3-)  (intracellular)
   Genes: CK5_16870 or CK5_17250

26. dCTP:uridine 5'-phosphotransferase (MNXR59354_i), EC 2.7.1.48
   2 H(+) + dCDP + UMP(2-) <-> uridine + dCTP(3-)  (intracellular)
   Genes: CK5_30010

27. Deoxycytidine triphosphate:DNA deoxynucleotidyltransferase (DNA-directed) (MNXR14584_i), EC 2.7.7.7
   diphosphate(3-) + DNA <-> dCTP(3-) + DNA  (intracellular)
   Genes: CK5_02570 or CK5_11010 or CK5_11180 or CK5_35020

28. deoxythymidine triphosphate:DNA deoxynucleotidyltransferase (DNA-directed) (MNXR14585_i), EC 2.7.7.7
   diphosphate(3-) + DNA <-> dTTP(3-) + DNA  (intracellular)
   Genes: CK5_02570 or CK5_11010 or CK5_11180 or CK5_35020

29. dTTP:uridine 5'-phosphotransferase (MNXR59320_i), EC 2.7.1.48
   2 H(+) + dTDP + UMP(2-) <-> uridine + dTTP(3-)  (intracellular)
   Genes: CK5_30010

30. dATP:uridine 5'-phosphotransferase (MNXR59266_i), EC 2.7.1.48
   H(+) + dADP + UMP(2-) <-> dATP + uridine  (intracellular)
   Genes: CK5_30010

31. dGTP:uridine 5'-phosphotransferase (MNXR59295_i), EC 2.7.1.48
   2 H(+) + dGDP + UMP(2-) <-> uridine + dGTP(3-)  (intracellular)
   Genes: CK5_30010

32. Uridine:phosphate alpha-D-ribosyltransferase (MNXR4548_i), EC 2.4.2.2, 2.4.2.3
   uridine + phosphate <-> uracil + alpha-D-ribose 1-phosphate(2-)  (intracellular)
   Genes: CK5_15040

33. deoxyuridine:orthophosphate 2-deoxy-D-ribosyltransferase (MNXR1813_i), EC 2.4.2.1, 2.4.2.2, 2.4.2.23, 2.4.2.4
   2'-deoxyuridine + phosphate <-> uracil + 2-deoxy-alpha-D-ribose 1-phosphate(2-)  (intracellular)
   Genes: CK5_02870

34. UTP:RNA uridylyltransferase (MNXR59158_i), EC 2.7.7.48, 2.7.7.52, 2.7.7.6
   diphosphate(3-) + A 3'-phosphopolynucleotide <-> UTP (3-) + A 3'-phosphopolynucleotide  (intracellular)
   Genes: CK5_14710 or CK5_14720 or CK5_25380

35. polyribonucleotide:phosphate uridylyltransferase (MNXR59153_i), EC 2.7.7.8
   UDP + A 3'-phosphopolynucleotide <-> A 3'-phosphopolynucleotide + phosphate  (intracellular)
   Genes: CK5_29780

36. CTP:RNA cytidylyltransferase (DNA-directed) (MNXR59157_i), EC 2.7.7.48, 2.7.7.6
   A 3'-phosphopolynucleotide + CTP(3-) <-> diphosphate(3-) + A 3'-phosphopolynucleotide  (intracellular)
   Genes: CK5_14710 or CK5_14720 or CK5_25380

37. polyribonucleotide:phosphate cytidylyltransferase (MNXR59155_i), EC 2.7.7.8
   CDP + A 3'-phosphopolynucleotide <-> A 3'-phosphopolynucleotide + phosphate  (intracellular)
   Genes: CK5_29780

38. dUTP nucleotidohydrolase (MNXR1816_i), EC 3.6.1.19, 3.6.1.23
   H2O + dUTP(3-) <-> H(+) + diphosphate(3-) + dUMP  (intracellular)
   Genes: CK5_29380 or CK5_29760

39. dCMP aminohydrolase (MNXR1461_i), EC 3.5.4.12, 3.5.4.14
   H(+) + H2O + dCMP(2-) <-> NH4(+) + dUMP  (intracellular)
   Genes: CK5_21140

40. 5,10-Methylenetetrahydrofolate:dUMP C-methyltransferase (MNXR5095_i), EC 2.1.1.45
   (6R)-5,10-methylenetetrahydrofolate + dUMP <-> dTMP + dihydrofolate(2-)  (intracellular)
   Genes: CK5_02960

41. Deoxycytidine aminohydrolase (MNXR1478_i), EC 3.5.4.14, 3.5.4.5
   H(+) + H2O + 2'-deoxycytidine <-> NH4(+) + 2'-deoxyuridine  (intracellular)
   Genes: CK5_15050

42. UTP:L-glutamine amido-ligase (ADP-forming) (MNXR32700_i), EC 6.3.4.2
   2 H(+) + CTP(3-) + ADP + L-glutamate + phosphate <-> UTP (3-) + H2O + ATP + L-glutamine zwitterion  (intracellular)
   Genes: CK5_31540

43. hydrogen-carbonate:L-glutamine amido-ligase (ADP-forming, carbamate-phosphorylating) (MNXR33037_i), EC 6.3.5.5
   H2O + 2 ATP + L-glutamine zwitterion + bicarbonate <-> 2 H(+) + carbamoyl phosphate(2-) + 2 ADP + L-glutamate + phosphate  (intracellular)
   Genes: CK5_34090 or CK5_34100

44. carbamoyl-phosphate:L-aspartate carbamoyltransferase (MNXR856_i), EC 2.1.3.2
   H(+) + N-carbamoyl-L-aspartate(2-) + phosphate <-> carbamoyl phosphate(2-) + L-aspartate(1-)  (intracellular)
   Genes: CK5_29980 or CK5_29990

45. (S)-dihydroorotate:fumarate oxidoreductase (MNXR9364_i), EC 1.3.98.1
   orotate + succinate(2-) <-> (S)-dihydroorotate + fumarate(2-)  (intracellular)
   Genes: CK5_10090

46. (S)-dihydroorotate amidohydrolase (MNXR1576_i), EC 3.5.2.3
   H2O + (S)-dihydroorotate <-> H(+) + N-carbamoyl-L-aspartate(2-)  (intracellular)
   Genes: CK5_06040

47. (S)-dihydroorotate:quinone oxidoreductase (MNXR59294_i), EC 1.3.5.2
   orotate + a quinol <-> a quinone + (S)-dihydroorotate  (intracellular)
   Genes: CK5_10090

48. (S)-dihydroorotate:NAD+ oxidoreductase (MNXR5700_i), EC 1.3.1.14, 1.3.3.2, 1.3.99.11
   H(+) + NADH(2-) + orotate <-> (S)-dihydroorotate + NAD(+)  (intracellular)
   Genes: CK5_10090

49. 5,6-Dihydrouracil amidohydrolase (MNXR1580_i), EC 3.5.2.2
   H2O + 5,6-dihydrouracil <-> H(+) + N-carbamoyl-beta-alaninate  (intracellular)
   Genes: CK5_30520

50. ATP:CMP phosphotransferase (MNXR55182_i), EC 2.7.4.14, 2.7.4.25, 2.7.4.3
   CDP + ADP <-> ATP + CMP  (intracellular)
   Genes: CK5_25630

51. ATP:dCMP phosphotransferase (MNXR55188_i), EC 2.7.4.14, 2.7.4.25, 2.7.4.-
   dCDP + ADP <-> dCMP(2-) + ATP  (intracellular)
   Genes: CK5_25630

52. dCDP nucleotidohydrolase (MNXR55753_i), EC 3.6.1.12, 3.6.1.15, 3.6.1.19, 3.6.1.6, 3.6.1.9
   H2O + dCDP <-> H(+) + dCMP(2-) + phosphate  (intracellular)
   Genes: CK5_25630

53. 5,6-Dihydrothymine amidohydrolase (MNXR55230_i), EC 3.5.2.2
   H2O + 5,6-dihydrothymine <-> H(+) + 3-ureido-isobutyrate  (intracellular)
   Genes: CK5_30520